Oxidative Phosphorylation in Mycobacterium tuberculosis H37Rv
Subsystem of Published model iNJ661m, a genome-scale metabolic model of Mycobacterium tuberculosis H37Rv. It holds 19 reactions and 47 genes.
The model file names no subsystems; reactions are grouped by the subsystem or pathway that their identifiers have in BiGG, VMH, KEGG or MetaCyc, so a group may be only a fragment of its pathway.

1. ATP synthase four protons for one ATP, EC 3.6.3.14
   ADP [cytoplasm] + 4 H [extracellular] + Phosphate [cytoplasm] <=> ATP [cytoplasm] + H2O [cytoplasm] + 3 H [cytoplasm]
   Genes: atpB [Rv1304] and atpE [Rv1305] and atpF [Rv1306] and atpH [Rv1307] and atpA [Rv1308] and atpG [Rv1309] and atpD [Rv1310] and atpC [Rv1311]

2. cytochrome oxidase bd ubiquinol 8 2 protons
   2 H [cytoplasm] + 0.5 O2 [cytoplasm] + Ubiquinol-8 [cytoplasm] => H2O [cytoplasm] + 2 H [extracellular] + Ubiquinone-8 [cytoplasm]
   Genes: cydC [Rv1620c] and cydD [Rv1621c] and cydB [Rv1622c] and cydA [Rv1623c]

3. L Lactate dehydrogenase ubiquinone, EC 1.1.2.3
   L-Lactate + Ubiquinone-8 => Pyruvate + Ubiquinol-8  (cytoplasm)
   Genes: lldD2 [Rv1872c]

4. menadione synthase
   1-4-Dihydroxy-2-naphthoate + 3 H + 2 Nicotinamide-adenine-dinucleotide-phosphate-reduced => 2 H2O + menadione + 2 Nicotinamide-adenine-dinucleotide-phosphate  (cytoplasm)

5. Quinone reductase
   H + Nicotinamide-adenine-dinucleotide-phosphate-reduced + Ubiquinone <=> Nicotinamide-adenine-dinucleotide-phosphate + Ubiquinol  (cytoplasm)
   Genes: Rv3777

6. Nitrate reductase Ubiquinol 8
   2 H [cytoplasm] + Nitrate [cytoplasm] + Ubiquinol-8 [cytoplasm] => H2O [cytoplasm] + 2 H [extracellular] + Nitrite [cytoplasm] + Ubiquinone-8 [cytoplasm]
   Genes: narG [Rv1161] and narH [Rv1162] and narJ [Rv1163] and narI [Rv1164]

7. nitrite Reductase NADH, EC 1.7.1.15, 1.7.1.4
   5 H + 3 Nicotinamide-adenine-dinucleotide-reduced + Nitrite => 2 H2O + 3 Nicotinamide-adenine-dinucleotide + Ammonium  (cytoplasm)
   Genes: nirB [Rv0252] and nirD [Rv0253] and sirA [Rv2391]

8. NADH dehydrogenase
   H + Nicotinamide-adenine-dinucleotide-reduced + Ubiquinone <=> Nicotinamide-adenine-dinucleotide + Ubiquinol  (cytoplasm)
   Genes: Rv0082 and nuoA [Rv3145] and nuoB [Rv3146] and nuoC [Rv3147] and nuoD [Rv3148] and nuoE [Rv3149] and nuoF [Rv3150] and nuoH [Rv3152] and nuoI [Rv3153] and nuoJ [Rv3154] and nuoK [Rv3155] and nuoL [Rv3156] and nuoM [Rv3157] and nuoN [Rv3158]

9. NAD transhydrogenase, EC 1.6.1.1, 1.6.1.2, 1.6.1.3
   Nicotinamide-adenine-dinucleotide + Nicotinamide-adenine-dinucleotide-phosphate-reduced => Nicotinamide-adenine-dinucleotide-reduced + Nicotinamide-adenine-dinucleotide-phosphate  (cytoplasm)
   Genes: pntAa [Rv0155] and pntAb [Rv0156] and pntB [Rv0157]

10. menadione synthase
   1-4-Dihydroxy-2-naphthoate + 3 H + 2 Nicotinamide-adenine-dinucleotide-reduced => 2 H2O + menadione + 2 Nicotinamide-adenine-dinucleotide  (cytoplasm)

11. NADH dehydrogenase menaquinone 8 0 protons
   H + Menaquinone-8 + Nicotinamide-adenine-dinucleotide-reduced => Menaquinol-8 + Nicotinamide-adenine-dinucleotide  (cytoplasm)
   Genes: Rv0082 and nuoA [Rv3145] and nuoB [Rv3146] and nuoC [Rv3147] and nuoD [Rv3148] and nuoE [Rv3149] and nuoF [Rv3150] and nuoH [Rv3152] and nuoI [Rv3153] and nuoJ [Rv3154] and nuoK [Rv3155] and nuoL [Rv3156] and nuoM [Rv3157] and nuoN [Rv3158]

12. Nitrate reductase Menaquinol 8
   2 H [cytoplasm] + Menaquinol-8 [cytoplasm] + Nitrate [cytoplasm] => H2O [cytoplasm] + 2 H [extracellular] + Menaquinone-8 [cytoplasm] + Nitrite [cytoplasm]
   Genes: narG [Rv1161] and narH [Rv1162] and narJ [Rv1163] and narI [Rv1164]

13. L Lactate dehydrogenase menaquinone, EC 1.1.2.3
   L-Lactate + Menaquinone-8 => Menaquinol-8 + Pyruvate  (cytoplasm)
   Genes: lldD2 [Rv1872c]

14. NADH dehydrogenase ubiquinone 8
   H + Nicotinamide-adenine-dinucleotide-reduced + Ubiquinone-8 => Nicotinamide-adenine-dinucleotide + Ubiquinol-8  (cytoplasm)
   Genes: Rv0082 and nuoA [Rv3145] and nuoB [Rv3146] and nuoC [Rv3147] and nuoD [Rv3148] and nuoE [Rv3149] and nuoF [Rv3150] and nuoH [Rv3152] and nuoI [Rv3153] and nuoJ [Rv3154] and nuoK [Rv3155] and nuoL [Rv3156] and nuoM [Rv3157] and nuoN [Rv3158]

15. NADH dehydrogenase demethylmenaquinone 8 0 protons
   2-Demethylmenaquinone-8 + H + Nicotinamide-adenine-dinucleotide-reduced => 2-Demethylmenaquinol-8 + Nicotinamide-adenine-dinucleotide  (cytoplasm)
   Genes: Rv0082 and nuoA [Rv3145] and nuoB [Rv3146] and nuoC [Rv3147] and nuoD [Rv3148] and nuoE [Rv3149] and nuoF [Rv3150] and nuoH [Rv3152] and nuoI [Rv3153] and nuoJ [Rv3154] and nuoK [Rv3155] and nuoL [Rv3156] and nuoM [Rv3157] and nuoN [Rv3158]

16. polyphosphate kinase
   ATP + Diphosphate => ADP + Inorganic-triphosphate  (cytoplasm)
   Genes: ppk1 [Rv2984]

17. thioredoxin reductase NADPH, EC 1.6.4.5, 1.8.1.9
   H + Nicotinamide-adenine-dinucleotide-phosphate-reduced + Oxidized-thioredoxin => Nicotinamide-adenine-dinucleotide-phosphate + Reduced-thioredoxin  (cytoplasm)
   Genes: trxB2 [Rv3913]

18. cytochrome c reductase ubiquinol 2 protons
   2 Ferricytochrome-c [cytoplasm] + 2 H [cytoplasm] + Ubiquinol [cytoplasm] => 2 Ferrocytochrome-c [cytoplasm] + 2 H [extracellular] + Ubiquinone [cytoplasm]
   Genes: qcrC [Rv2194] and qcrA [Rv2195] and qcrB [Rv2196]

19. cytochrome c oxidase 2 protons
   2 Ferrocytochrome-c + 0.5 O2 => 2 Ferricytochrome-c + H2O  (cytoplasm)
   Genes: Rv1451 and ctaE [Rv2193] and ctaC [Rv2200c] and ctaD [Rv3043c]

Genes: atpB, atpE, atpF, atpH, atpA, atpG, atpD, atpC, qcrC, qcrA, qcrB, Rv1451, ctaE, ctaC, ctaD, cydC, cydD, cydB, cydA, lldD2, Rv0082, nuoA, nuoB, nuoC, nuoD, nuoE, nuoF, nuoH, nuoI, nuoJ, nuoK, nuoL, nuoM, nuoN, pntAa, pntAb, pntB, narG, narH, narJ, narI, nirB, nirD, sirA, ppk1, Rv3777, trxB2